Pathway: Integrated stress response (ISR) signaling pathway - Dolichospermum sp. UKL201
KEGG pathway doz04156
Organism: Dolichospermum sp. UKL201 (Prokaryotes > Bacteria > Cyanobacteriota > Dolichospermum)
Projected from a reference pathway through KEGG orthologs, so not all of it need apply to this organism.
Only part of this genome's gene assignments is listed here.
Class: Cellular Processes > Cell growth and death

Genes:
  dnaK (HEP80_11960): molecular chaperone DnaK [K04043]
  dnaK (HEP80_12255): molecular chaperone DnaK [K04043]
  groL (HEP80_04385): chaperonin GroEL [K04077; EC 5.6.1.7]
  groL (HEP80_23365): chaperonin GroEL [K04077; EC 5.6.1.7]
  htpG (HEP80_15975): molecular chaperone HtpG [K04079]
